One subsystem of EMBL GEMs Fusobacterium nucleatum subsp nucleatum ATCC 25586, a genome-scale metabolic model of Fusobacterium nucleatum subsp nucleatum ATCC 25586: 20 reactions and 18 genes.
The model file names no subsystems; reactions are grouped by the subsystem or pathway that their identifiers have in BiGG, VMH, KEGG or MetaCyc, so a group may be only a fragment of its pathway.

reaction | equation | compartment | EC | gene rule | PMID
Adenylosuccinate synthase | L-Aspartate + GTP + IMP -> N6-(1,2-Dicarboxyethyl)-AMP + GDP + 2 H+ + Phosphate | cytosol | 6.3.4.4 | NP_602421.1 | -
Adenylsuccinate lyase | N6-(1,2-Dicarboxyethyl)-AMP <-> AMP + Fumarate | cytosol | 4.3.2.2 | NP_603272.1 | -
Adenylosuccinate lyase | (S)-2-[5-Amino-1-(5-phospho-D-ribosyl)imidazole-4-carboxamido]succinate <-> 5-Amino-1-(5-Phospho-D-ribosyl)imidazole-4-carboxamide + Fumarate | cytosol | 4.3.2.2 | NP_603272.1 | -
Phosphoribosylaminoimidazolecarboxamide formyltransferase | 10-Formyltetrahydrofolate + 5-Amino-1-(5-Phospho-D-ribosyl)imidazole-4-carboxamide <-> 5-Formamido-1-(5-phospho-D-ribosyl)imidazole-4-carboxamide + 5,6,7,8-Tetrahydrofolate | cytosol | 2.1.2.3 | NP_603879.1 | -
IMP cyclohydrolase | H2O + IMP <-> 5-Formamido-1-(5-phospho-D-ribosyl)imidazole-4-carboxamide | cytosol | 3.5.4.10 | NP_603879.1 | -
Phosphoribosylglycinamide formyltransferase | 10-Formyltetrahydrofolate + N1-(5-Phospho-D-ribosyl)glycinamide <-> N2-Formyl-N1-(5-phospho-D-ribosyl)glycinamide + H+ + 5,6,7,8-Tetrahydrofolate | cytosol | 2.1.2.2 | NP_603882.1 | -
Phosphoribosylformylglycinamidine synthase | ATP + N2-Formyl-N1-(5-phospho-D-ribosyl)glycinamide + L-Glutamine + H2O -> ADP + 2-(Formamido)-N1-(5-phospho-D-ribosyl)acetamidine + L-Glutamate + H+ + Phosphate | cytosol | 6.3.5.3 | NP_603887.1 | -
Phosphoribosylaminoimidazole synthase | ATP + 2-(Formamido)-N1-(5-phospho-D-ribosyl)acetamidine -> ADP + 5-amino-1-(5-phospho-D-ribosyl)imidazole + 2 H+ + Phosphate | cytosol | 6.3.3.1 | NP_603883.1 | -
Aspartate carbamoyltransferase | L-Aspartate + Carbamoyl phosphate -> N-Carbamoyl-L-aspartate + H+ + Phosphate | cytosol | 2.1.3.2 | NP_603323.1 | -
Dihydroorotase | (S)-Dihydroorotate + H2O <-> N-Carbamoyl-L-aspartate + H+ | cytosol | 3.5.2.3 | NP_603324.1 | -
Dihydoorotic acid dehydrogenase  irreversible | (S)-Dihydroorotate + O2 -> Hydrogen peroxide + Orotate | cytosol | 1.3.99.11 | NP_603327.1 and NP_603328.1 | -
Orotate phosphoribosyltransferase | Orotidine 5'-phosphate + Diphosphate <-> Orotate + 5-Phospho-alpha-D-ribose 1-diphosphate | cytosol | 2.4.2.10 | NP_603331.1 | -
Glutamine phosphoribosyldiphosphate amidotransferase | L-Glutamine + H2O + 5-Phospho-alpha-D-ribose 1-diphosphate -> L-Glutamate + Diphosphate + 5-Phospho-beta-D-ribosylamine | cytosol | 2.4.2.14 | NP_603884.1 | -
Phosphoribosylglycinamide synthase | ATP + Glycine + 5-Phospho-beta-D-ribosylamine <-> ADP + N1-(5-Phospho-D-ribosyl)glycinamide + H+ + Phosphate | cytosol | 6.3.4.13 | NP_603878.1 | -
IMP dehydrogenase | H2O + IMP + NAD+ -> H+ + NADH + Xanthosine 5'-phosphate | cytosol | 1.1.1.205 | NP_604128.1 | -
GMP synthase | ATP + Ammonium + Xanthosine 5'-phosphate -> AMP + GMP + 2 H+ + Diphosphate | cytosol | 6.3.5.2 | NP_604338.1 | -
Guanylate kinase  GMPdATP | DATP + GMP <-> DADP + GDP | cytosol | 2.7.4.8 | NP_602819.1 | -
GMP synthase | ATP + L-Glutamine + H2O + Xanthosine 5'-phosphate -> AMP + L-Glutamate + GMP + 2 H+ + Diphosphate | cytosol | 6.3.5.2 | NP_604338.1 | -
Orotidine-5'-phosphate decarboxylase | H+ + Orotidine 5'-phosphate -> CO2 + UMP | cytosol | 4.1.1.23 | NP_603330.1 | -
Phosphoribosylaminoimidazolesuccinocarboxamide synthase | 5-amino-1-(5-phospho-D-ribosyl)imidazole-4-carboxylate + L-Aspartate + ATP -> (S)-2-[5-Amino-1-(5-phospho-D-ribosyl)imidazole-4-carboxamido]succinate + ADP + H+ + Phosphate | cytosol | 6.3.2.6 | NP_603885.1 | -

Genes: NP_603272.1, NP_602421.1, NP_603879.1, NP_603323.1, NP_603327.1, NP_603328.1, NP_603324.1, NP_603882.1, NP_602819.1, NP_603884.1, NP_604338.1, NP_604128.1, NP_603330.1, NP_603331.1, NP_603878.1, NP_603883.1, NP_603885.1, NP_603887.1

Subsystem: Purine and Pyrimidine Biosynthesis